Biotin metabolism - Synechococcus sp. KORDI-49
KEGG pathway synr00780
Organism: Synechococcus sp. KORDI-49 (Prokaryotes > Bacteria > Cyanobacteriota > Synechococcus)
Derived from the reference map by orthology, which does not show that the pathway is active here.
Class: Metabolism > Metabolism of cofactors and vitamins

Biotin (vitamin H or vitamin B7) is the essential cofactor of biotin-dependent carboxylases, such as pyruvate carboxylase and acetyl-CoA carboxylase. Mammals cannot synthesize biotin, while in bacteria, fungi, and plants it is synthesized from pimelate thioester through different pathways. In E. coli and many organisms, pimelate thioester is derived from malonyl-ACP. The pathway starts with the methylation to malonyl-ACP methyl ester, followed by the fatty acid chain elongation cycle to form pimeloyl-ACP methyl ester, which is then demethylated to form pimeloyl-ACP. Pimeloyl-ACP is converted to biotin through the final four steps in the biotin bicyclic ring assembly, which are conserved among biotin-producing organisms. In B. subtilis, biotin is derived from pimeloyl-ACP formed by oxidative cleavage of long-chain acyl-ACPs. Some bacteria synthesize biotin from pimeloyl-CoA derived from pimelate. Biotin is covalently attached to biotin-dependent carboxylase by biotin protein ligase, also known as holocarboxylase synthase in mammals, to form an active holocarboxylase. After degradation of the biotinylated carboxylase into biocytin, it is further degraded by biotinidase to release free biotin, which is recycled in holocarboxylase synthesis. Biotin is catabolized by beta-oxidation of the valeric acid side chain or oxidation of sulfur in the heterocyclic ring.

Pimeloyl-ACP biosynthesis, BioC-BioH pathway, malonyl-ACP => pimeloyl-ACP (module M00572, complete in this genome)
Step 1: Malonyl-[acyl-carrier protein] => Malonyl-[acp] methyl ester. S-Adenosyl-L-methionine + Malonyl-[acyl-carrier protein] <=> S-Adenosyl-L-homocysteine + Malonyl-[acp] methyl ester (R09543, EC 2.1.1.197). Catalysed by malonyl-CoA O-methyltransferase: KR49_05440.
Step 2: Malonyl-[acp] methyl ester => 3-Ketoglutaryl-[acp] methyl ester. Malonyl-[acp] methyl ester + Malonyl-[acyl-carrier protein] <=> 3-Ketoglutaryl-[acp] methyl ester + CO2 + Acyl-carrier protein (R10115, EC 2.3.1.179). Catalysed by 3-oxoacyl-[acyl-carrier-protein] synthase II: KR49_06570, KR49_09640.
Step 3: 3-Ketoglutaryl-[acp] methyl ester => 3-Hydroxyglutaryl-[acp] methyl ester. 3-Ketoglutaryl-[acp] methyl ester + NADPH + H+ <=> 3-Hydroxyglutaryl-[acp] methyl ester + NADP+ (R10116, EC 1.1.1.100). Catalysed by 3-oxoacyl-[acyl-carrier protein] reductase: KR49_12160.
Step 4: 3-Hydroxyglutaryl-[acp] methyl ester => Enoylglutaryl-[acp] methyl ester. 3-Hydroxyglutaryl-[acp] methyl ester <=> Enoylglutaryl-[acp] methyl ester + H2O (R10117, EC 4.2.1.59). Catalysed by 3-hydroxyacyl-[acyl-carrier-protein] dehydratase: KR49_05960.
Step 5: Enoylglutaryl-[acp] methyl ester => Glutaryl-[acp] methyl ester. Enoylglutaryl-[acp] methyl ester + NADPH + H+ <=> Glutaryl-[acp] methyl ester + NADP+ (R10118, EC 1.3.1.10). Catalysed by enoyl-[acyl-carrier protein] reductase I: KR49_10060.
Step 6: Glutaryl-[acp] methyl ester => 3-Ketopimeloyl-[acp] methyl ester. Glutaryl-[acp] methyl ester + Malonyl-[acyl-carrier protein] <=> 3-Ketopimeloyl-[acp] methyl ester + CO2 + Acyl-carrier protein (R10119, EC 2.3.1.179). Catalysed by 3-oxoacyl-[acyl-carrier-protein] synthase II: KR49_06570, KR49_09640.
Step 7: 3-Ketopimeloyl-[acp] methyl ester => 3-Hydroxypimeloyl-[acp] methyl ester. 3-Ketopimeloyl-[acp] methyl ester + NADPH + H+ <=> 3-Hydroxypimeloyl-[acp] methyl ester + NADP+ (R10120, EC 1.1.1.100). Catalysed by 3-oxoacyl-[acyl-carrier protein] reductase: KR49_12160.
Step 8: 3-Hydroxypimeloyl-[acp] methyl ester => Enoylpimeloyl-[acp] methyl ester. 3-Hydroxypimeloyl-[acp] methyl ester <=> Enoylpimeloyl-[acp] methyl ester + H2O (R10121, EC 4.2.1.59). Catalysed by 3-hydroxyacyl-[acyl-carrier-protein] dehydratase: KR49_05960.
Step 9: Enoylpimeloyl-[acp] methyl ester => Pimeloyl-[acyl-carrier protein] methyl ester. Enoylpimeloyl-[acp] methyl ester + NADPH + H+ <=> Pimeloyl-[acyl-carrier protein] methyl ester + NADP+ (R10122, EC 1.3.1.10). Catalysed by enoyl-[acyl-carrier protein] reductase I: KR49_10060.
Step 10: Pimeloyl-[acyl-carrier protein] methyl ester => Pimeloyl-[acyl-carrier protein]. Pimeloyl-[acyl-carrier protein] methyl ester + H2O <=> Pimeloyl-[acyl-carrier protein] + Methanol (R09725, EC 3.1.1.85). Catalysed by pimeloyl-[acyl-carrier protein] methyl ester esterase: KR49_05435.

Biotin biosynthesis, pimeloyl-ACP/CoA => biotin (module M00123, complete in this genome)
Step 1: Pimeloyl-[acyl-carrier protein] => 8-Amino-7-oxononanoate. Pimeloyl-[acyl-carrier protein] + L-Alanine <=> 8-Amino-7-oxononanoate + Acyl-carrier protein + CO2 (R10124, EC 2.3.1.47). Catalysed by 8-amino-7-oxononanoate synthase: KR49_05430.
Step 2: New starting compound: Pimeloyl-CoA => 8-Amino-7-oxononanoate. Pimeloyl-CoA + L-Alanine <=> 8-Amino-7-oxononanoate + CoA + CO2 (R03210, EC 2.3.1.47). Catalysed by 8-amino-7-oxononanoate synthase: KR49_05430.
Step 3: 8-Amino-7-oxononanoate => 7,8-Diaminononanoate. S-Adenosyl-L-methionine + 8-Amino-7-oxononanoate <=> S-Adenosyl-4-methylthio-2-oxobutanoate + 7,8-Diaminononanoate (R03231, EC 2.6.1.62). Catalysed by adenosylmethionine---8-amino-7-oxononanoate aminotransferase: KR49_05460.
Step 4: 7,8-Diaminononanoate => Dethiobiotin. ATP + 7,8-Diaminononanoate + CO2 <=> ADP + Orthophosphate + Dethiobiotin (R03182, EC 6.3.3.3). Catalysed by dethiobiotin synthetase: KR49_05445.
Step 5: Dethiobiotin => Biotin. Dethiobiotin + Sulfur donor + 2 S-Adenosyl-L-methionine + 2 e- + 2 H+ <=> Biotin + 2 L-Methionine + 2 5'-Deoxyadenosine (R01078, EC 2.8.1.6). Catalysed by biotin synthase: KR49_03570.

Further reactions
* 8-Amino-7-(carboxyamino)nonanoate => Dethiobiotin. 8-Amino-7-(carboxyamino)nonanoate + ATP <=> Dethiobiotin + ADP + Orthophosphate (R12934, EC 6.3.3.3). Catalysed by dethiobiotin synthetase: KR49_05445.
* Biotin => Biotinyl-5'-AMP. ATP + Biotin <=> Diphosphate + Biotinyl-5'-AMP (R01074, EC 6.3.4.15). Catalysed by BirA family transcriptional regulator, biotin operon repressor / biotin---[acetyl-CoA-carboxylase] ligase: KR49_12030.
* Biotinyl-5'-AMP => Holo-[carboxylase]. Biotinyl-5'-AMP + Apo-[carboxylase] <=> AMP + Holo-[carboxylase] (R05145, EC 6.3.4.15). Catalysed by BirA family transcriptional regulator, biotin operon repressor / biotin---[acetyl-CoA-carboxylase] ligase: KR49_12030.

Modules complete in this genome
* Biotin biosynthesis, pimeloyl-ACP/CoA => biotin (M00123)
* Pimeloyl-ACP biosynthesis, BioC-BioH pathway, malonyl-ACP => pimeloyl-ACP (M00572)
